Purine metabolism - Candidatus Arthromitus sp. SFB-mouse-Yit
KEGG pathway asm00230
Organism: Candidatus Arthromitus sp. SFB-mouse-Yit (Prokaryotes > Bacteria > Clostridia > Neoarthromitus)
Projected from a reference pathway through KEGG orthologs, so not all of it need apply to this organism.
Class: Metabolism > Nucleotide metabolism

## Guanine ribonucleotide biosynthesis, IMP => GDP,GTP (module M00050, partly present)
(1) IMP => Xanthosine 5'-phosphate. IMP + NAD+ + H2O <=> Xanthosine 5'-phosphate + NADH + H+ (R01130, EC 1.1.1.205). Catalysed by IMP dehydrogenase: guaC (MOUSESFB_0598).
(2) Xanthosine 5'-phosphate => GMP. ATP + Xanthosine 5'-phosphate + Ammonia <=> AMP + Diphosphate + GMP (R01230, EC 6.3.5.2). Catalysed by GMP synthase (glutamine-hydrolysing): guaA (MOUSESFB_0600). Alternatively: ATP + Xanthosine 5'-phosphate + L-Glutamine + H2O <=> AMP + Diphosphate + GMP + L-Glutamate (R01231, EC 6.3.5.2). Catalysed by GMP synthase (glutamine-hydrolysing): guaA.
(3) GMP <=> GDP. ATP + GMP <=> ADP + GDP (R00332, EC 2.7.4.8). Catalysed by guanylate kinase: gpk (MOUSESFB_0556).
(4) GDP <=> GTP. Reaction R00330. No gene is listed for this step.

## Adenine ribonucleotide biosynthesis, IMP => ADP,ATP (module M00049, partly present)
(1) IMP => N6-(1,2-Dicarboxyethyl)-AMP. GTP + IMP + L-Aspartate <=> GDP + Orthophosphate + N6-(1,2-Dicarboxyethyl)-AMP (R01135, EC 6.3.4.4). Catalysed by adenylosuccinate synthase: purA (MOUSESFB_1047).
(2) N6-(1,2-Dicarboxyethyl)-AMP => AMP. N6-(1,2-Dicarboxyethyl)-AMP <=> Fumarate + AMP (R01083, EC 4.3.2.2). Catalysed by adenylosuccinate lyase: purB (MOUSESFB_1045).
(3) AMP <=> ADP. ATP + AMP <=> 2 ADP (R00127, EC 2.7.4.3). Catalysed by adenylate kinase: adk (MOUSESFB_1285).
(4) ADP <=> ATP. Reaction R00331. No gene is listed for this step.

## Further reactions
* 1-(5'-Phosphoribosyl)-5-amino-4-(N-succinocarboxamide)-imidazole <=> 1-(5'-Phosphoribosyl)-5-amino-4-imidazolecarboxamide. 1-(5'-Phosphoribosyl)-5-amino-4-(N-succinocarboxamide)-imidazole <=> Fumarate + 1-(5'-Phosphoribosyl)-5-amino-4-imidazolecarboxamide (R04559, EC 4.3.2.2). Catalysed by adenylosuccinate lyase: purB.
* Adenosine => Inosine. Adenosine + H2O <=> Inosine + Ammonia (R01560, EC 3.5.4.4). Catalysed by purine-nucleoside/S-methyl-5'-thioadenosine phosphorylase / adenosine deaminase: MOUSESFB_0764.
* Inosine <=> Hypoxanthine. Inosine + Orthophosphate <=> Hypoxanthine + alpha-D-Ribose 1-phosphate (R01863, EC 2.4.2.1). Catalysed by purine-nucleoside phosphorylase: pnp (MOUSESFB_0338); purine-nucleoside/S-methyl-5'-thioadenosine phosphorylase / adenosine deaminase: MOUSESFB_0764.
* Guanosine <=> Guanine. Guanosine + Orthophosphate <=> Guanine + alpha-D-Ribose 1-phosphate (R02147, EC 2.4.2.1). Catalysed by purine-nucleoside phosphorylase: pnp; purine-nucleoside/S-methyl-5'-thioadenosine phosphorylase / adenosine deaminase: MOUSESFB_0764.
* D-Ribose 5-phosphate => 5-Phospho-alpha-D-ribose 1-diphosphate. ATP + D-Ribose 5-phosphate <=> AMP + 5-Phospho-alpha-D-ribose 1-diphosphate (R01049, EC 2.7.6.1). Catalysed by ribose-phosphate pyrophosphokinase: prs (MOUSESFB_1363).
* 1-(5'-Phosphoribosyl)-5-amino-4-imidazolecarboxamide <=> 5-Amino-4-imidazolecarboxyamide. 1-(5'-Phosphoribosyl)-5-amino-4-imidazolecarboxamide + Diphosphate <=> 5-Amino-4-imidazolecarboxyamide + 5-Phospho-alpha-D-ribose 1-diphosphate (R04378, EC 2.4.2.7). Catalysed by adenine phosphoribosyltransferase: apt (MOUSESFB_0801).
* Adenine => Hypoxanthine. Adenine + H2O <=> Hypoxanthine + Ammonia (R01244, EC 3.5.4.2). Catalysed by adenine deaminase: ade (MOUSESFB_1157).
* Hypoxanthine => IMP. IMP + Diphosphate <=> Hypoxanthine + 5-Phospho-alpha-D-ribose 1-diphosphate (R01132, EC 2.4.2.8). Catalysed by hypoxanthine phosphoribosyltransferase: hpt_2 (MOUSESFB_1345).
* Adenine <=> Deoxyadenosine. Deoxyadenosine + Orthophosphate <=> Adenine + 2-Deoxy-D-ribose 1-phosphate (R02557, EC 2.4.2.1). Catalysed by purine-nucleoside phosphorylase: pnp.
* dAMP <=> dADP. ATP + dAMP <=> ADP + dADP (R01547, EC 2.7.4.3). Catalysed by adenylate kinase: adk.
* Deoxyinosine <=> Hypoxanthine. Deoxyinosine + Orthophosphate <=> Hypoxanthine + 2-Deoxy-D-ribose 1-phosphate (R02748, EC 2.4.2.1). Catalysed by purine-nucleoside phosphorylase: pnp.
* AMP <=> Adenine. AMP + Diphosphate <=> Adenine + 5-Phospho-alpha-D-ribose 1-diphosphate (R00190, EC 2.4.2.7). Catalysed by adenine phosphoribosyltransferase: apt.
* Adenosine <=> Adenine. Adenosine + Orthophosphate <=> Adenine + alpha-D-Ribose 1-phosphate (R01561, EC 2.4.2.1). Catalysed by purine-nucleoside phosphorylase: pnp; purine-nucleoside/S-methyl-5'-thioadenosine phosphorylase / adenosine deaminase: MOUSESFB_0764.
* Xanthine => Xanthosine 5'-phosphate. Xanthosine 5'-phosphate + Diphosphate <=> Xanthine + 5-Phospho-alpha-D-ribose 1-diphosphate (R02142, EC 2.4.2.8). Catalysed by hypoxanthine phosphoribosyltransferase: hpt_2.
* Xanthosine <=> Xanthine. Xanthosine + Orthophosphate <=> Xanthine + alpha-D-Ribose 1-phosphate (R02297, EC 2.4.2.1). Catalysed by purine-nucleoside phosphorylase: pnp.
* ADP => dADP. dADP + Thioredoxin disulfide + H2O <=> Thioredoxin + ADP (R02017, EC 1.17.4.1). Catalysed by ribonucleoside-diphosphate reductase alpha chain: nrdJ (MOUSESFB_1115).
* ATP => 3',5'-Cyclic AMP. ATP <=> 3',5'-Cyclic AMP + Diphosphate (R00089, EC 4.6.1.1). Catalysed by adenylate cyclase, class 2: MOUSESFB_0333.
* Guanine => GMP. GMP + Diphosphate <=> Guanine + 5-Phospho-alpha-D-ribose 1-diphosphate (R01229, EC 2.4.2.8). Catalysed by hypoxanthine phosphoribosyltransferase: hpt_2.
* GDP => dGDP. dGDP + Thioredoxin disulfide + H2O <=> GDP + Thioredoxin (R02019, EC 1.17.4.1). Catalysed by ribonucleoside-diphosphate reductase alpha chain: nrdJ.
* dGTP => dGMP. dGTP + H2O <=> dGMP + Diphosphate (R01855, EC 3.6.1.-). Catalysed by XTP/dITP diphosphohydrolase: yggV (MOUSESFB_0365).
* dGMP <=> dGDP. ATP + dGMP <=> ADP + dGDP (R02090, EC 2.7.4.8). Catalysed by guanylate kinase: gpk.
* N6-Succino-2-amino-2'-deoxyadenylate => dZMP. N6-Succino-2-amino-2'-deoxyadenylate <=> dZMP + Fumarate (R12851, EC 4.3.2.2). Catalysed by adenylosuccinate lyase: purB.
* dZMP => dZDP. dZMP + ATP <=> dZDP + ADP (R12852, EC 2.7.4.8). Catalysed by guanylate kinase: gpk.
* Deoxyguanosine <=> Guanine. Deoxyguanosine + Orthophosphate <=> Guanine + 2-Deoxy-D-ribose 1-phosphate (R01969, EC 2.4.2.1). Catalysed by purine-nucleoside phosphorylase: pnp.
* GTP => Guanosine 3'-diphosphate 5'-triphosphate. ATP + GTP <=> AMP + Guanosine 3'-diphosphate 5'-triphosphate (R00429, EC 2.7.6.5). Catalysed by GTP diphosphokinase / guanosine-3',5'-bis(diphosphate) 3'-diphosphatase: spoT (MOUSESFB_0800); GTP pyrophosphokinase: MOUSESFB_1247.
* Guanosine 3',5'-bis(diphosphate) <=> GDP. Guanosine 3',5'-bis(diphosphate) + H2O <=> GDP + Diphosphate (R00336, EC 3.1.7.2). Catalysed by GTP diphosphokinase / guanosine-3',5'-bis(diphosphate) 3'-diphosphatase: spoT.
* GTP => 3',5'-Cyclic GMP. GTP <=> 3',5'-Cyclic GMP + Diphosphate (R00434, EC 4.6.1.1). Catalysed by adenylate cyclase, class 2: MOUSESFB_0333.
* ITP => IMP. ITP + H2O <=> IMP + Diphosphate (R00720, EC 3.6.1.66). Catalysed by XTP/dITP diphosphohydrolase: yggV.
* ADP-ribose => D-Ribose 5-phosphate. ADP-ribose + H2O <=> AMP + D-Ribose 5-phosphate (R01054, EC 3.6.1.13, 3.6.1.-). Catalysed by ADP-ribose diphosphatase: MOUSESFB_1055.
* alpha-D-Ribose 1-phosphate <=> D-Ribose 5-phosphate (R01057, EC 5.4.2.2, 5.4.2.7). Catalysed by phosphoglucomutase: MOUSESFB_0863; phosphopentomutase: deoB (MOUSESFB_1053).
* XTP => Xanthosine 5'-phosphate. XTP + H2O <=> Xanthosine 5'-phosphate + Diphosphate (R02720, EC 3.6.1.66). Catalysed by XTP/dITP diphosphohydrolase: yggV.
* dITP => 2'-Deoxyinosine 5'-phosphate. dITP + H2O <=> 2'-Deoxyinosine 5'-phosphate + Diphosphate (R03531, EC 3.6.1.66). Catalysed by XTP/dITP diphosphohydrolase: yggV.
* 2',3'-Cyclic AMP => 3'-AMP. 2',3'-Cyclic AMP + H2O <=> 3'-AMP (R03537, EC 3.1.4.16). Catalysed by 2',3'-cyclic-nucleotide 2'-phosphodiesterase / 3'-nucleotidase: MOUSESFB_0607.
* 3'-AMP => Adenosine. 3'-AMP + H2O <=> Adenosine + Orthophosphate (R01562, EC 3.1.3.6). Catalysed by 2',3'-cyclic-nucleotide 2'-phosphodiesterase / 3'-nucleotidase: MOUSESFB_0607.
* 2',3'-Cyclic GMP => Guanosine 3'-phosphate. 2',3'-Cyclic GMP + H2O <=> Guanosine 3'-phosphate (R05135, EC 3.1.4.16). Catalysed by 2',3'-cyclic-nucleotide 2'-phosphodiesterase / 3'-nucleotidase: MOUSESFB_0607.
* Guanosine 3'-phosphate => Guanosine. Guanosine 3'-phosphate + H2O <=> Guanosine + Orthophosphate (R02148, EC 3.1.3.6). Catalysed by 2',3'-cyclic-nucleotide 2'-phosphodiesterase / 3'-nucleotidase: MOUSESFB_0607.

## Modules complete in this genome
* PRPP biosynthesis, ribose-5P => PRPP (M00005)
